Cardiolipin Biosynthesis CL(10:0/11:0/16:0/18:2(9Z,11Z)) (SMP0597854)

Organism: Rattus norvegicus
Category: Metabolite Pathway / Metabolic
Propagated by homology from SMP0176020

Summary
Cardiolipin (CL) is an important component of the inner mitochondrial membrane where it constitutes about 20% of the total lipid composition. It is essential for the optimal function of numerous enzymes that are involved in mitochondrial energy metabolism (Wikipedia). Cardiolipin biosynthesis occurs mainly in the mitochondria, but there also exists an alternative synthesis route for CDP-diacylglycerol that takes place in the endoplasmic reticulum. This second route may supplement this pathway. All membrane-localized enzymes are coloured dark green in the image. First, dihydroxyacetone phosphate (or glycerone phosphate) from glycolysis is used by the cytosolic enzyme glycerol-3-phosphate dehydrogenase [NAD(+)] to synthesize sn-glycerol 3-phosphate. Second, the mitochondrial outer membrane enzyme glycerol-3-phosphate acyltransferase esterifies an acyl-group to the sn-1 position of sn-glycerol 3-phosphate to form 1-acyl-sn-glycerol 3-phosphate (lysophosphatidic acid or LPA). Third, the enzyme 1-acyl-sn-glycerol-3-phosphate acyltransferase converts LPA into phosphatidic acid (PA or 1,2-diacyl-sn-glycerol 3-phosphate) by esterifying an acyl-group to the sn-2 position of the glycerol backbone. PA is then transferred to the inner mitochondrial membrane to continue cardiolipin synthesis. Fourth, magnesium-dependent phosphatidate cytidylyltransferase catalyzes the conversion of PA into CDP-diacylglycerol. Fifth, CDP-diacylglycerol--glycerol-3-phosphate 3-phosphatidyltransferase synthesizes phosphatidylglycerophosphate (PGP). Sixth, phosphatidylglycerophosphatase and protein-tyrosine phosphatase dephosphorylates PGP to form phosphatidylglycerol (PG). Last, cardiolipin synthase catalyzes the synthesis of cardiolipin by transferring a phosphatidyl group from a second CDP-diacylglycerol to PG. It requires a divalent metal cation cofactor.

References
PMID 15057822, PMID 22673903, PMID 15489334, PMID 15632090